One subsystem of KBase model GCF_000024185.1, a genome-scale metabolic model of Methanobrevibacter ruminantium M1: 40 reactions and 16 genes.
The model file names no subsystems; reactions are grouped by the subsystem or pathway that their identifiers have in BiGG, VMH, KEGG or MetaCyc, so a group may be only a fragment of its pathway.

1. Transport of dicarboxylates, extracellular, EC 2.A.56.-.-
   H+ [extracellular space] + Fumarate [extracellular space] <=> H+ [cytosol] + Fumarate [cytosol]
   Genes: MRU_RS00325

2. Transport of succinate, extracellular, EC 2.A.56.-.-
   Succinate [extracellular space] + H+ [extracellular space] <=> Succinate [cytosol] + H+ [cytosol]
   Genes: MRU_RS00325

3. Lead (Pb+2) ABC transporter
   H2O [cytosol] + ATP [cytosol] + Pb [cytosol] => ADP [cytosol] + Phosphate [cytosol] + H+ [cytosol] + Pb [extracellular space]
   Genes: MRU_RS09315 and MRU_RS08070 and MRU_RS06665 and MRU_RS02705 and MRU_RS01035

4. oligopeptide-transporting ATPase, EC 3.6.3.23, 3.A.1.5.-
   H2O [cytosol] + ATP [cytosol] + L-alanylglycine [extracellular space] => ADP [cytosol] + Phosphate [cytosol] + H+ [cytosol] + L-alanylglycine [cytosol]
   Genes: MRU_RS08560 and MRU_RS08100

5. Dipeptide transport via ABC system (ala-thr), EC 3.A.1.5.-
   H2O [cytosol] + ATP [cytosol] + ala-L-Thr-L [extracellular space] => ADP [cytosol] + Phosphate [cytosol] + H+ [cytosol] + ala-L-Thr-L [cytosol]
   Genes: MRU_RS08560 and MRU_RS08100

6. Dipeptide transport via ABC system (ala-glu), EC 3.A.1.5.-
   H2O [cytosol] + ATP [cytosol] + ala-L-glu-L [extracellular space] => ADP [cytosol] + Phosphate [cytosol] + H+ [cytosol] + ala-L-glu-L [cytosol]
   Genes: MRU_RS08560 and MRU_RS08100

7. oligopeptide-transporting ATPase, EC 3.6.3.23, 3.A.1.5.-
   H2O [cytosol] + ATP [cytosol] + Cys-Gly [extracellular space] => ADP [cytosol] + Phosphate [cytosol] + H+ [cytosol] + Cys-Gly [cytosol]
   Genes: MRU_RS08560 and MRU_RS08100

8. Ammonia transport via diffusion
   NH3 [extracellular space] <=> NH3 [cytosol]
   Genes: MRU_RS06625

9. oligopeptide-transporting ATPase, EC 3.6.3.23, 3.A.1.5.-
   H2O [cytosol] + ATP [cytosol] + Gly-Met [extracellular space] => ADP [cytosol] + Phosphate [cytosol] + H+ [cytosol] + Gly-Met [cytosol]
   Genes: MRU_RS08560 and MRU_RS08100

10. oligopeptide-transporting ATPase, EC 3.6.3.23, 3.A.1.5.-
   H2O [cytosol] + ATP [cytosol] + ala-L-asp-L [extracellular space] => ADP [cytosol] + Phosphate [cytosol] + H+ [cytosol] + ala-L-asp-L [cytosol]
   Genes: MRU_RS08560 and MRU_RS08100

11. Gly-Phe ABC transporters, EC 3.A.1.5.-
   H2O [cytosol] + ATP [cytosol] + Gly-Phe [extracellular space] => ADP [cytosol] + Phosphate [cytosol] + H+ [cytosol] + Gly-Phe [cytosol]
   Genes: MRU_RS08560 and MRU_RS08100

12. Gly-Cys ABC transporters, EC 3.A.1.5.-
   H2O [cytosol] + ATP [cytosol] + Gly-Cys [extracellular space] => ADP [cytosol] + Phosphate [cytosol] + H+ [cytosol] + Gly-Cys [cytosol]
   Genes: MRU_RS08560 and MRU_RS08100

13. oligopeptide-transporting ATPase, EC 3.6.3.23, 3.A.1.5.-
   H2O [cytosol] + ATP [cytosol] + Gly-Gln [extracellular space] => ADP [cytosol] + Phosphate [cytosol] + H+ [cytosol] + Gly-Gln [cytosol]
   Genes: MRU_RS08560 and MRU_RS08100

14. ATP phosphohydrolase (vitamin B12-importing), EC 3.6.3.33
   H2O [cytosol] + ATP [cytosol] + Vitamin B12r [extracellular space] => ADP [cytosol] + Phosphate [cytosol] + H+ [cytosol] + Vitamin B12r [cytosol]
   Genes: MRU_RS01345

15. Mg2+-importing ATPase, EC 3.6.3.2, 7.2.2.m
   H2O [cytosol] + ATP [cytosol] + Mg [extracellular space] => ADP [cytosol] + Phosphate [cytosol] + H+ [cytosol] + Mg [cytosol]

16. Alanine-Sodium symporter
   L-Alanine [extracellular space] + Na+ [extracellular space] <=> L-Alanine [cytosol] + Na+ [cytosol]
   Genes: MRU_RS08795

17. Gly-Try ABC transporters, EC 3.A.1.5.-
   H2O [cytosol] + ATP [cytosol] + Gly-Tyr [extracellular space] => ADP [cytosol] + Phosphate [cytosol] + H+ [cytosol] + Gly-Tyr [cytosol]
   Genes: MRU_RS08560 and MRU_RS08100

18. Proton sodium antiport
   H+ [cytosol] + Na+ [extracellular space] <=> H+ [extracellular space] + Na+ [cytosol]
   Genes: MRU_RS02065 or MRU_RS02065

19. chlorideion transport out via diffusion
   Cl- [cytosol] <=> Cl- [extracellular space]
   Genes: MRU_RS02370

20. oligopeptide-transporting ATPase, EC 3.6.3.23, 3.A.1.5.-
   H2O [cytosol] + ATP [cytosol] + Ala-Leu [extracellular space] => ADP [cytosol] + Phosphate [cytosol] + H+ [cytosol] + Ala-Leu [cytosol]
   Genes: MRU_RS08560 and MRU_RS08100

21. nitrate-transporting ATPase, EC 3.6.3.26, 7.3.2.e
   H2O [cytosol] + ATP [cytosol] + Nitrate [extracellular space] => ADP [cytosol] + Phosphate [cytosol] + H+ [cytosol] + Nitrate [cytosol]
   Genes: MRU_RS04785

22. oligopeptide-transporting ATPase, EC 3.6.3.23
   H2O [cytosol] + ATP [cytosol] + gly-asp-L [extracellular space] => ADP [cytosol] + Phosphate [cytosol] + H+ [cytosol] + gly-asp-L [cytosol]
   Genes: MRU_RS08560 and MRU_RS08100

23. Dipeptide transport via ABC system (gly-pro-L), EC 3.A.1.5.-
   H2O [cytosol] + ATP [cytosol] + gly-pro-L [extracellular space] => ADP [cytosol] + Phosphate [cytosol] + H+ [cytosol] + gly-pro-L [cytosol]
   Genes: MRU_RS08560 and MRU_RS08100

24. Gly-Leu ABC transporters, EC 3.A.1.5.-
   H2O [cytosol] + ATP [cytosol] + Gly-Leu [extracellular space] => ADP [cytosol] + Phosphate [cytosol] + H+ [cytosol] + Gly-Leu [cytosol]
   Genes: MRU_RS08560 and MRU_RS08100

25. O2 transport via diffusion
   O2 [extracellular space] <=> O2 [cytosol]

26. Vitamin ABC transport
   H2O [cytosol] + ATP [cytosol] + Vitamin B12 [extracellular space] => ADP [cytosol] + Phosphate [cytosol] + H+ [cytosol] + Vitamin B12 [cytosol]
   Genes: MRU_RS01345

27. Dipeptide transport via ABC system (gly-glu)
   H2O [cytosol] + ATP [cytosol] + gly-glu-L [extracellular space] => ADP [cytosol] + Phosphate [cytosol] + H+ [cytosol] + gly-glu-L [cytosol]
   Genes: MRU_RS08560 and MRU_RS08100

28. oligopeptide-transporting ATPase, EC 3.6.3.23, 3.A.1.5.-
   H2O [cytosol] + ATP [cytosol] + Ala-Gln [extracellular space] => ADP [cytosol] + Phosphate [cytosol] + H+ [cytosol] + Ala-Gln [cytosol]
   Genes: MRU_RS08560 and MRU_RS08100

29. Uracil permease, EC 2.A.40.-.-
   H+ [extracellular space] + Uracil [extracellular space] <=> H+ [cytosol] + Uracil [cytosol]
   Genes: MRU_RS06865

30. Dipeptide transport via ABC system (met-ala), EC 3.A.1.5.-
   H2O [cytosol] + ATP [cytosol] + met-L-ala-L [extracellular space] => ADP [cytosol] + Phosphate [cytosol] + H+ [cytosol] + met-L-ala-L [cytosol]
   Genes: MRU_RS08560 and MRU_RS08100

31. Dipeptide transport via ABC system (gly-asn), EC 3.A.1.5.-
   H2O [cytosol] + ATP [cytosol] + gly-asn-L [extracellular space] => ADP [cytosol] + Phosphate [cytosol] + H+ [cytosol] + gly-asn-L [cytosol]
   Genes: MRU_RS08560 and MRU_RS08100

32. oligopeptide-transporting ATPase, EC 3.6.3.23, 3.A.1.5.-
   H2O [cytosol] + ATP [cytosol] + Ala-His [extracellular space] => ADP [cytosol] + Phosphate [cytosol] + H+ [cytosol] + Ala-His [cytosol]
   Genes: MRU_RS08560 and MRU_RS08100

33. CO2 transporter via diffusion
   CO2 [extracellular space] <=> CO2 [cytosol]

34. sulfate transport in via proton symport, EC 2.A.53.-.-
   Sulfate [extracellular space] + H+ [extracellular space] => Sulfate [cytosol] + H+ [cytosol]

35. ZN2t4
   Zn2+ [extracellular space] + H+ [cytosol] + K+ [cytosol] => Zn2+ [cytosol] + H+ [extracellular space] + K+ [extracellular space]

36. cobalt transport in/out via permease (no H+)
   Co2+ [extracellular space] => Co2+ [cytosol]

37. Copper transport via ABC system
   H2O [cytosol] + ATP [cytosol] + Cu2+ [extracellular space] => ADP [cytosol] + Phosphate [cytosol] + Cu2+ [cytosol] + H+ [cytosol]
   Genes: MRU_RS09315 and MRU_RS02705 and MRU_RS06665 and MRU_RS08070 and MRU_RS01035

38. Copper-transporting ATPase, EC 3.6.3.-, 3.6.3.4, 3.A.3.-.-
   H2O [cytosol] + ATP [cytosol] + Cu2+ [cytosol] => ADP [cytosol] + Phosphate [cytosol] + Cu2+ [extracellular space] + H+ [cytosol]
   Genes: MRU_RS09315 and MRU_RS08070 and MRU_RS01035 and MRU_RS02705 and MRU_RS06665

39. EX_pro_L_e
   L-Proline [cytosol] <=> L-Proline [extracellular space]
   Genes: MRU_RS05045

40. L-proline transport in via proton symport
   H+ [extracellular space] + L-Proline [extracellular space] <=> H+ [cytosol] + L-Proline [cytosol]
   Genes: MRU_RS05045

Genes: MRU_RS00325, MRU_RS09315, MRU_RS08070, MRU_RS06665, MRU_RS02705, MRU_RS01035, MRU_RS08560, MRU_RS08100, MRU_RS06625, MRU_RS01345, MRU_RS08795, MRU_RS05045, MRU_RS02065, MRU_RS02370, MRU_RS04785, MRU_RS06865

Subsystem: Transport